Purine synthesis in Escherichia hermannii NBRC 105704
Subsystem of AGORA 1.03 Escherichia hermannii NBRC 105704, a genome-scale metabolic model of Escherichia hermannii NBRC 105704. It holds 13 reactions and 14 genes.

1. adenylsuccinate lyase (ADSL1r), EC 4.3.2.2
   N6-(1,2-Dicarboxyethyl)-AMP <=> AMP + Fumarate  (cytosol)
   Genes: 1115512.3.peg.175 or 1115512.3.peg.795

2. adenylosuccinate lyase (ADSL2r), EC 4.3.2.2
   (S)-2-[5-Amino-1-(5-phospho-D-ribosyl)imidazole-4-carboxamido]succinate <=> 5-Amino-1-(5-Phospho-D-ribosyl)imidazole-4-carboxamide + Fumarate  (cytosol)
   Genes: 1115512.3.peg.175 or 1115512.3.peg.795

3. Phosphoribosylaminoimidazolecarboxamide Formyltransferase (AICART), EC 2.1.2.3
   10-Formyltetrahydrofolate + 5-Amino-1-(5-Phospho-D-ribosyl)imidazole-4-carboxamide <=> 5-Formamido-1-(5-phospho-D-ribosyl)imidazole-4-carboxamide + 5,6,7,8-Tetrahydrofolate  (cytosol)
   Genes: 1115512.3.peg.4019

4. IMP Cyclohydrolase (IMPC), EC 2.1.2.3, 3.5.4.10
   H2O + IMP <=> 5-Formamido-1-(5-phospho-D-ribosyl)imidazole-4-carboxamide  (cytosol)
   Genes: 1115512.3.peg.4019

5. Glutamine Phosphoribosyldiphosphate Amidotransferase (GLUPRT), EC 2.4.2.14
   L-glutamine + H2O + 5-Phospho-alpha-D-ribose 1-diphosphate => L-glutamate(1-) + Diphosphate + 5-Phospho-beta-D-ribosylamine  (cytosol)
   Genes: 1115512.3.peg.746

6. phosphoribosylglycinamide synthetase (PRAGS)
   ATP + Glycine + 5-Phospho-beta-D-ribosylamine => ADP + N1-(5-Phospho-D-ribosyl)glycinamide + H+ + phosphate  (cytosol)
   Genes: 1115512.3.peg.4020

7. phosphoribosylglycinamide formyltransferase, irreversible (GARFTi)
   10-Formyltetrahydrofolate + N1-(5-Phospho-D-ribosyl)glycinamide => N2-Formyl-N1-(5-phospho-D-ribosyl)glycinamide + H+ + 5,6,7,8-Tetrahydrofolate  (cytosol)
   Genes: 1115512.3.peg.316 or 1115512.3.peg.877

8. Phosphoribosylformylglycinamidine Synthase (PRFGS), EC 6.3.5.3
   ATP + N2-Formyl-N1-(5-phospho-D-ribosyl)glycinamide + L-glutamine + H2O => ADP + 2-(Formamido)-N1-(5-phospho-D-ribosyl)acetamidine + L-glutamate(1-) + H+ + phosphate  (cytosol)
   Genes: 1115512.3.peg.3708

9. phosphoribosylaminoimidazole synthase (PRAIS), EC 6.3.3.1
   ATP + 2-(Formamido)-N1-(5-phospho-D-ribosyl)acetamidine => ADP + 5-amino-1-(5-phospho-D-ribosyl)imidazole + 2 H+ + phosphate  (cytosol)
   Genes: 1115512.3.peg.876

10. Phosphoribosylaminoimidazole carboxylase (AIRC4)
   5-amino-1-(5-phospho-D-ribosyl)imidazole + ATP + Bicarbonate => 5-amino-1-(5-phospho-D-ribosyl)imidazole-4-carboxylate + ADP + H+ + phosphate  (cytosol)
   Genes: 1115512.3.peg.4154 or 1115512.3.peg.4155

11. phosphoribosylaminoimidazolesuccinocarboxamide synthase (PRASCSi), EC 6.3.2.6
   5-amino-1-(5-phospho-D-ribosyl)imidazole-4-carboxylate + L-aspartate(1-) + ATP => (S)-2-[5-Amino-1-(5-phospho-D-ribosyl)imidazole-4-carboxamido]succinate + ADP + H+ + phosphate  (cytosol)
   Genes: 1115512.3.peg.864

12. GAR transformylase-T (GART), EC 2.1.2, 2.1.2.-
   ATP + Formate + N1-(5-Phospho-D-ribosyl)glycinamide => ADP + N2-Formyl-N1-(5-phospho-D-ribosyl)glycinamide + H+ + phosphate  (cytosol)
   Genes: g.24323.CDS.800

13. Insosine Kinase (INSK), EC 2.7.1.73
   ATP + Inosine => ADP + H+ + IMP  (cytosol)
   Genes: g.24323.CDS.3455

Genes: 1115512.3.peg.175, 1115512.3.peg.795, 1115512.3.peg.4019, 1115512.3.peg.4154, 1115512.3.peg.4155, 1115512.3.peg.316, 1115512.3.peg.877, g.24323.CDS.800, 1115512.3.peg.746, g.24323.CDS.3455, 1115512.3.peg.4020, 1115512.3.peg.876, 1115512.3.peg.864, 1115512.3.peg.3708